One subsystem of mutant_bioA (IdunBurgos/SteadierCom-Case-Studies), a genome-scale metabolic model of an organism or community that the file does not name: 9 reactions and 10 genes.
The model file names no subsystems; reactions are grouped by the subsystem or pathway that their identifiers have in BiGG, VMH, KEGG or MetaCyc, so a group may be only a fragment of its pathway.

1. Glycolaldehyde dehydrogenase, EC 1.2.1.21
   Glycolaldehyde + H2O + NAD+ → Glycolate + 2 H+ + NADH  (cytosol)
   Genes: aldA

2. Formyltetrahydrofolate deformylase, EC 3.5.1.10
   10-Formyltetrahydrofolate + H2O → Formate + H+ + 5,6,7,8-Tetrahydrofolate  (cytosol)
   Genes: purU

3. Formate-tetrahydrofolate ligase, EC 6.3.4.3
   ATP + Formate + 5,6,7,8-Tetrahydrofolate → 10-Formyltetrahydrofolate + ADP + Phosphate  (cytosol)

4. Methenyltetrahydrofolate cyclohydrolase, EC 3.5.4.9, 1.5.1.15
   H2O + 5,10-Methenyltetrahydrofolate ⇌ 10-Formyltetrahydrofolate + H+  (cytosol)
   Genes: folD

5. Glycine Cleavage System, EC 1.4.4.2, 1.8.1.4, 2.1.2.10
   Glycine + NAD+ + 5,6,7,8-Tetrahydrofolate → CO2 + 5,10-Methylenetetrahydrofolate + NADH + Ammonium  (cytosol)
   Genes: gcvH and gcvP and lpd and gcvT

6. Methylenetetrahydrofolate dehydrogenase (NADP), EC 1.5.1.5
   5,10-Methylenetetrahydrofolate + NADP+ ⇌ 5,10-Methenyltetrahydrofolate + NADPH  (cytosol)
   Genes: folD

7. Tetrahydrofolate aminomethyltransferase, EC 2.1.2.10
   H2O + 5,10-Methenyltetrahydrofolate → 5-Formyltetrahydrofolate + H+  (cytosol)
   Genes: glyA

8. Aminomethyltransferase, EC 2.1.2.10
   5-Formyltetrahydrofolate + H+ → H2O + 5,10-Methenyltetrahydrofolate  (cytosol)
   Genes: fau

9. 5,10-methylenetetrahydrofolate reductase (NADH), EC 1.5.1.20
   2 H+ + 5,10-Methylenetetrahydrofolate + NADH → 5-Methyltetrahydrofolate + NAD+  (cytosol)
   Genes: metF

Genes: purU, gcvH, gcvP, lpd, gcvT, folD, metF, aldA, glyA, fau

Subsystem: Folate Metabolism